Pathway: Metabolic pathways - Melampsora larici-populina (part 2 of 9)
KEGG pathway mlr01100
Organism: Melampsora larici-populina (Eukaryotes > Fungi > Basidiomycetes > Pucciniomycetes)
Genes are placed on KEGG's reference pathway by orthology. The organism may not use every step.

[Valine/isoleucine biosynthesis, pyruvate => valine / 2-oxobutanoate => isoleucine (module M00019, complete in this genome)]
4. (R)-2,3-Dihydroxy-3-methylbutanoate <=> 3-Methyl-2-oxobutanoic acid. (R)-2,3-Dihydroxy-3-methylbutanoate <=> 3-Methyl-2-oxobutanoic acid + H2O (R04441, EC 4.2.1.9). Catalysed by dihydroxy-acid dehydratase: MELLADRAFT_40368.
5. 3-Methyl-2-oxobutanoic acid <=> L-Valine. L-Valine + 2-Oxoglutarate <=> 3-Methyl-2-oxobutanoic acid + L-Glutamate (R01214, EC 2.6.1.42). Catalysed by branched-chain amino acid aminotransferase: MELLADRAFT_69772.
6. New starting compound: 2-Oxobutanoate <=> (S)-2-Aceto-2-hydroxybutanoate. Pyruvate + 2-Oxobutanoate <=> (S)-2-Aceto-2-hydroxybutanoate + CO2 (R08648, EC 2.2.1.6). Catalysed by acetolactate synthase I/II/III large subunit: MELLADRAFT_110430; acetolactate synthase I/III small subunit: MELLADRAFT_88275.
7. (S)-2-Aceto-2-hydroxybutanoate <=> (R)-3-Hydroxy-3-methyl-2-oxopentanoate (R05069, EC 1.1.1.86). Catalysed by ketol-acid reductoisomerase: MELLADRAFT_48705.
8. (R)-3-Hydroxy-3-methyl-2-oxopentanoate => (R)-2,3-Dihydroxy-3-methylpentanoate. (R)-2,3-Dihydroxy-3-methylpentanoate + NADP+ <=> (R)-3-Hydroxy-3-methyl-2-oxopentanoate + NADPH + H+ (R05068, EC 1.1.1.86). Catalysed by ketol-acid reductoisomerase: MELLADRAFT_48705.
9. (R)-2,3-Dihydroxy-3-methylpentanoate <=> (S)-3-Methyl-2-oxopentanoic acid. (R)-2,3-Dihydroxy-3-methylpentanoate <=> (S)-3-Methyl-2-oxopentanoic acid + H2O (R05070, EC 4.2.1.9). Catalysed by dihydroxy-acid dehydratase: MELLADRAFT_40368.
10. (S)-3-Methyl-2-oxopentanoic acid <=> L-Isoleucine. L-Isoleucine + 2-Oxoglutarate <=> (S)-3-Methyl-2-oxopentanoic acid + L-Glutamate (R02199, EC 2.6.1.42). Catalysed by branched-chain amino acid aminotransferase: MELLADRAFT_69772.

[Histidine biosynthesis, PRPP => histidine (module M00026, complete in this genome)]
1. 5-Phospho-alpha-D-ribose 1-diphosphate <=> 1-(5-Phospho-D-ribosyl)-ATP. 1-(5-Phospho-D-ribosyl)-ATP + Diphosphate <=> ATP + 5-Phospho-alpha-D-ribose 1-diphosphate (R01071, EC 2.4.2.17). Catalysed by ATP phosphoribosyltransferase: MELLADRAFT_70844.
2. 1-(5-Phospho-D-ribosyl)-ATP <=> Phosphoribosyl-AMP. 1-(5-Phospho-D-ribosyl)-ATP + H2O <=> Phosphoribosyl-AMP + Diphosphate (R04035, EC 3.6.1.31). Catalysed by phosphoribosyl-ATP pyrophosphohydrolase / phosphoribosyl-AMP cyclohydrolase / histidinol dehydrogenase: MELLADRAFT_72470.
3. Phosphoribosyl-AMP <=> 5-(5-Phospho-D-ribosylaminoformimino)-1-(5-phosphoribosyl)-imidazole-4-carboxamide. Phosphoribosyl-AMP + H2O <=> 5-(5-Phospho-D-ribosylaminoformimino)-1-(5-phosphoribosyl)-imidazole-4-carboxamide (R04037, EC 3.5.4.19). Catalysed by phosphoribosyl-ATP pyrophosphohydrolase / phosphoribosyl-AMP cyclohydrolase / histidinol dehydrogenase: MELLADRAFT_72470.
4. 5-(5-Phospho-D-ribosylaminoformimino)-1-(5-phosphoribosyl)-imidazole-4-carboxamide <=> N-(5'-Phospho-D-1'-ribulosylformimino)-5-amino-1-(5''-phospho-D-ribosyl)-4-imidazolecarboxamide (R04640, EC 5.3.1.16). Catalysed by phosphoribosylformimino-5-aminoimidazole carboxamide ribotide isomerase: MELLADRAFT_53976.
5. N-(5'-Phospho-D-1'-ribulosylformimino)-5-amino-1-(5''-phospho-D-ribosyl)-4-imidazolecarboxamide <=> D-erythro-1-(Imidazol-4-yl)glycerol 3-phosphate. N-(5'-Phospho-D-1'-ribulosylformimino)-5-amino-1-(5''-phospho-D-ribosyl)-4-imidazolecarboxamide + L-Glutamine <=> D-erythro-1-(Imidazol-4-yl)glycerol 3-phosphate + 1-(5'-Phosphoribosyl)-5-amino-4-imidazolecarboxamide + L-Glutamate (R04558, EC 4.3.2.10). Catalysed by imidazole glycerol-phosphate synthase: MELLADRAFT_76906.
6. D-erythro-1-(Imidazol-4-yl)glycerol 3-phosphate <=> 3-(Imidazol-4-yl)-2-oxopropyl phosphate. D-erythro-1-(Imidazol-4-yl)glycerol 3-phosphate <=> 3-(Imidazol-4-yl)-2-oxopropyl phosphate + H2O (R03457, EC 4.2.1.19). Catalysed by imidazoleglycerol-phosphate dehydratase: MELLADRAFT_63052.
7. 3-(Imidazol-4-yl)-2-oxopropyl phosphate <=> L-Histidinol phosphate. L-Histidinol phosphate + 2-Oxoglutarate <=> 3-(Imidazol-4-yl)-2-oxopropyl phosphate + L-Glutamate (R03243, EC 2.6.1.9). Catalysed by histidinol-phosphate aminotransferase: MELLADRAFT_49575.
8. L-Histidinol phosphate <=> L-Histidinol. L-Histidinol phosphate + H2O <=> L-Histidinol + Orthophosphate (R03013, EC 3.1.3.15). Catalysed by histidinol-phosphatase (PHP family): MELLADRAFT_40166, MELLADRAFT_86982.
9. L-Histidinol <=> L-Histidinal. L-Histidinol + NAD+ <=> L-Histidinal + NADH + H+ (R03012, EC 1.1.1.23). Catalysed by phosphoribosyl-ATP pyrophosphohydrolase / phosphoribosyl-AMP cyclohydrolase / histidinol dehydrogenase: MELLADRAFT_72470.
10. L-Histidinal <=> L-Histidine. L-Histidinal + H2O + NAD+ <=> L-Histidine + NADH + H+ (R01163, EC 1.1.1.23). Catalysed by phosphoribosyl-ATP pyrophosphohydrolase / phosphoribosyl-AMP cyclohydrolase / histidinol dehydrogenase: MELLADRAFT_72470.

[De novo purine biosynthesis, PRPP + glutamine => IMP (module M00048, complete in this genome)]
1. 5-Phospho-alpha-D-ribose 1-diphosphate + L-Glutamine <=> 5-Phosphoribosylamine. 5-Phosphoribosylamine + Diphosphate + L-Glutamate <=> L-Glutamine + 5-Phospho-alpha-D-ribose 1-diphosphate + H2O (R01072, EC 2.4.2.14). Catalysed by amidophosphoribosyltransferase: MELLADRAFT_95122.
2. 5-Phosphoribosylamine <=> 5'-Phosphoribosylglycinamide. ATP + 5-Phosphoribosylamine + Glycine <=> ADP + Orthophosphate + 5'-Phosphoribosylglycinamide (R04144, EC 6.3.4.13). Catalysed by phosphoribosylamine--glycine ligase / phosphoribosylformylglycinamidine cyclo-ligase: MELLADRAFT_116735.
3. 5'-Phosphoribosylglycinamide <=> 5'-Phosphoribosyl-N-formylglycinamide. 10-Formyltetrahydrofolate + 5'-Phosphoribosylglycinamide <=> Tetrahydrofolate + 5'-Phosphoribosyl-N-formylglycinamide (R04325, EC 2.1.2.2). Catalysed by phosphoribosylglycinamide formyltransferase: MELLADRAFT_29139.
4. 5'-Phosphoribosyl-N-formylglycinamide <=> 2-(Formamido)-N1-(5'-phosphoribosyl)acetamidine. ATP + 5'-Phosphoribosyl-N-formylglycinamide + L-Glutamine + H2O <=> ADP + Orthophosphate + 2-(Formamido)-N1-(5'-phosphoribosyl)acetamidine + L-Glutamate (R04463, EC 6.3.5.3). Catalysed by phosphoribosylformylglycinamidine synthase: MELLADRAFT_108745.
5. 2-(Formamido)-N1-(5'-phosphoribosyl)acetamidine <=> Aminoimidazole ribotide. ATP + 2-(Formamido)-N1-(5'-phosphoribosyl)acetamidine <=> ADP + Orthophosphate + Aminoimidazole ribotide (R04208, EC 6.3.3.1). Catalysed by phosphoribosylamine--glycine ligase / phosphoribosylformylglycinamidine cyclo-ligase: MELLADRAFT_116735.
6. Aminoimidazole ribotide <=> 5-Carboxyamino-1-(5-phospho-D-ribosyl)imidazole. Reaction R07404. No gene is listed for this step.
7. 5-Carboxyamino-1-(5-phospho-D-ribosyl)imidazole <=> 1-(5-Phospho-D-ribosyl)-5-amino-4-imidazolecarboxylate. Reaction R07405. No gene is listed for this step.
  Alternative to steps 6-7: Aminoimidazole ribotide <=> 1-(5-Phospho-D-ribosyl)-5-amino-4-imidazolecarboxylate. 1-(5-Phospho-D-ribosyl)-5-amino-4-imidazolecarboxylate <=> Aminoimidazole ribotide + CO2 (R04209, EC 4.1.1.21). Catalysed by phosphoribosylaminoimidazole carboxylase: MELLADRAFT_114877.
8. 1-(5-Phospho-D-ribosyl)-5-amino-4-imidazolecarboxylate <=> 1-(5'-Phosphoribosyl)-5-amino-4-(N-succinocarboxamide)-imidazole. ATP + 1-(5-Phospho-D-ribosyl)-5-amino-4-imidazolecarboxylate + L-Aspartate <=> ADP + Orthophosphate + 1-(5'-Phosphoribosyl)-5-amino-4-(N-succinocarboxamide)-imidazole (R04591, EC 6.3.2.6). Catalysed by phosphoribosylaminoimidazole-succinocarboxamide synthase: MELLADRAFT_42976.
9. 1-(5'-Phosphoribosyl)-5-amino-4-(N-succinocarboxamide)-imidazole <=> 1-(5'-Phosphoribosyl)-5-amino-4-imidazolecarboxamide. 1-(5'-Phosphoribosyl)-5-amino-4-(N-succinocarboxamide)-imidazole <=> Fumarate + 1-(5'-Phosphoribosyl)-5-amino-4-imidazolecarboxamide (R04559, EC 4.3.2.2). Catalysed by adenylosuccinate lyase: MELLADRAFT_115953.
10. 1-(5'-Phosphoribosyl)-5-amino-4-imidazolecarboxamide <=> 1-(5'-Phosphoribosyl)-5-formamido-4-imidazolecarboxamide. 10-Formyltetrahydrofolate + 1-(5'-Phosphoribosyl)-5-amino-4-imidazolecarboxamide <=> Tetrahydrofolate + 1-(5'-Phosphoribosyl)-5-formamido-4-imidazolecarboxamide (R04560, EC 2.1.2.3). Catalysed by phosphoribosylaminoimidazolecarboxamide formyltransferase / IMP cyclohydrolase: MELLADRAFT_46311.
11. 1-(5'-Phosphoribosyl)-5-formamido-4-imidazolecarboxamide <=> IMP. IMP + H2O <=> 1-(5'-Phosphoribosyl)-5-formamido-4-imidazolecarboxamide (R01127, EC 3.5.4.10). Catalysed by phosphoribosylaminoimidazolecarboxamide formyltransferase / IMP cyclohydrolase: MELLADRAFT_46311.

[Glycolysis (Embden-Meyerhof pathway), glucose => pyruvate (module M00001, complete in this genome)]
1. alpha-D-Glucose <=> alpha-D-Glucose 6-phosphate. ATP + alpha-D-Glucose <=> ADP + alpha-D-Glucose 6-phosphate (R01786, EC 2.7.1.1). Catalysed by hexokinase: MELLADRAFT_46113, MELLADRAFT_46171, MELLADRAFT_78129.
2. alpha-D-Glucose 6-phosphate <=> D-Fructose 6-phosphate (R13199, EC 5.3.1.9). Catalysed by glucose-6-phosphate isomerase: MELLADRAFT_45845.
3. D-Fructose 6-phosphate <=> D-Fructose 1,6-bisphosphate. ATP + D-Fructose 6-phosphate <=> ADP + D-Fructose 1,6-bisphosphate (R00756, EC 2.7.1.11). Catalysed by 6-phosphofructokinase 1: MELLADRAFT_118403.
4. D-Fructose 1,6-bisphosphate <=> Glycerone phosphate + D-Glyceraldehyde 3-phosphate (R01068, EC 4.1.2.13). Catalysed by fructose-bisphosphate aldolase, class II: MELLADRAFT_70474.
5. Glycerone phosphate <=> D-Glyceraldehyde 3-phosphate. D-Glyceraldehyde 3-phosphate <=> Glycerone phosphate (R01015, EC 5.3.1.1). Catalysed by triosephosphate isomerase (TIM): MELLADRAFT_85707.
6. D-Glyceraldehyde 3-phosphate <=> 3-Phospho-D-glyceroyl phosphate. D-Glyceraldehyde 3-phosphate + Orthophosphate + NAD+ <=> 3-Phospho-D-glyceroyl phosphate + NADH + H+ (R01061, EC 1.2.1.12). Catalysed by glyceraldehyde 3-phosphate dehydrogenase (phosphorylating): MELLADRAFT_46086, MELLADRAFT_76055.
7. 3-Phospho-D-glyceroyl phosphate <=> 3-Phospho-D-glycerate. ATP + 3-Phospho-D-glycerate <=> ADP + 3-Phospho-D-glyceroyl phosphate (R01512, EC 2.7.2.3). Catalysed by phosphoglycerate kinase: MELLADRAFT_72760.
8. 3-Phospho-D-glycerate <=> 2-Phospho-D-glycerate. 2-Phospho-D-glycerate <=> 3-Phospho-D-glycerate (R01518, EC 5.4.2.11). Catalysed by 2,3-bisphosphoglycerate-dependent phosphoglycerate mutase: MELLADRAFT_107911; 2,3-bisphosphoglycerate-dependent phosphoglycerate mutase: MELLADRAFT_93754.
9. 2-Phospho-D-glycerate <=> Phosphoenolpyruvate. 2-Phospho-D-glycerate <=> Phosphoenolpyruvate + H2O (R00658, EC 4.2.1.11). Catalysed by enolase 1/2/3: MELLADRAFT_45638.
10. Phosphoenolpyruvate <=> Pyruvate. ATP + Pyruvate <=> ADP + Phosphoenolpyruvate (R00200, EC 2.7.1.40). Catalysed by pyruvate kinase: MELLADRAFT_94432.

[Leucine degradation, leucine => acetoacetate + acetyl-CoA (module M00036, complete in this genome)]
1. L-Leucine <=> 4-Methyl-2-oxopentanoate. L-Leucine + 2-Oxoglutarate <=> 4-Methyl-2-oxopentanoate + L-Glutamate (R01090, EC 2.6.1.42). Catalysed by branched-chain amino acid aminotransferase: MELLADRAFT_69772.
2. 4-Methyl-2-oxopentanoate + Enzyme N6-(lipoyl)lysine => [Dihydrolipoyllysine-residue (2-methylpropanoyl)transferase] S-(3-methylbutanoyl)dihydrolipoyllysine. 4-Methyl-2-oxopentanoate + Thiamin diphosphate <=> 3-Methyl-1-hydroxybutyl-ThPP + CO2 (R07601, EC 1.2.4.4). Catalysed by 2-oxoisovalerate dehydrogenase E1 component subunit alpha: MELLADRAFT_46840; 2-oxoisovalerate dehydrogenase E1 component subunit beta: MELLADRAFT_87178. Then: 3-Methyl-1-hydroxybutyl-ThPP + Enzyme N6-(lipoyl)lysine <=> [Dihydrolipoyllysine-residue (2-methylpropanoyl)transferase] S-(3-methylbutanoyl)dihydrolipoyllysine + Thiamin diphosphate (R07602, EC 1.2.4.4). Catalysed by 2-oxoisovalerate dehydrogenase E1 component subunit alpha: MELLADRAFT_46840; 2-oxoisovalerate dehydrogenase E1 component subunit beta: MELLADRAFT_87178.
3. [Dihydrolipoyllysine-residue (2-methylpropanoyl)transferase] S-(3-methylbutanoyl)dihydrolipoyllysine <=> 3-Methylbutanoyl-CoA + Enzyme N6-(dihydrolipoyl)lysine. 3-Methylbutanoyl-CoA + Enzyme N6-(dihydrolipoyl)lysine <=> CoA + [Dihydrolipoyllysine-residue (2-methylpropanoyl)transferase] S-(3-methylbutanoyl)dihydrolipoyllysine (R04097, EC 2.3.1.168). Catalysed by 2-oxoisovalerate dehydrogenase E2 component (dihydrolipoyl transacylase): MELLADRAFT_114902.
4. Enzyme N6-(dihydrolipoyl)lysine <=> Enzyme N6-(lipoyl)lysine. Reaction R07618 (MELLADRAFT_117424), as in step 6 of module M00009.
5. From the product of step 3: 3-Methylbutanoyl-CoA <=> 3-Methylcrotonyl-CoA. 3-Methylbutanoyl-CoA + FAD <=> 3-Methylcrotonyl-CoA + FADH2 (R04095, EC 1.3.8.4, 1.3.8.7). Catalysed by acyl-CoA dehydrogenase: MELLADRAFT_42430, MELLADRAFT_45930; isovaleryl-CoA dehydrogenase: MELLADRAFT_52672.
6. 3-Methylcrotonyl-CoA <=> 3-Methylglutaconyl-CoA. ATP + 3-Methylcrotonyl-CoA + HCO3- <=> ADP + Orthophosphate + 3-Methylglutaconyl-CoA (R04138, EC 6.4.1.4). Catalysed by 3-methylcrotonyl-CoA carboxylase alpha subunit: MELLADRAFT_33731; 3-methylcrotonyl-CoA carboxylase beta subunit: MELLADRAFT_50190.
7. 3-Methylglutaconyl-CoA <=> (S)-3-Hydroxy-3-methylglutaryl-CoA. (S)-3-Hydroxy-3-methylglutaryl-CoA <=> 3-Methylglutaconyl-CoA + H2O (R02085, EC 4.2.1.18). Catalysed by methylglutaconyl-CoA hydratase: MELLADRAFT_35165.
8. (S)-3-Hydroxy-3-methylglutaryl-CoA <=> Acetoacetate. (S)-3-Hydroxy-3-methylglutaryl-CoA <=> Acetyl-CoA + Acetoacetate (R01360, EC 4.1.3.4). Catalysed by hydroxymethylglutaryl-CoA lyase: MELLADRAFT_54090.

[Deoxyribonucleotide biosynthesis, ADP/GDP/CDP/UDP => dATP/dGTP/dCTP/dUTP (module M00053, complete in this genome)]
1. ADP <=> dADP. dADP + Thioredoxin disulfide + H2O <=> Thioredoxin + ADP (R02017, EC 1.17.4.1). Catalysed by ribonucleoside-diphosphate reductase subunit M1: MELLADRAFT_41450; ribonucleoside-diphosphate reductase subunit M2: MELLADRAFT_49061.
2. dADP <=> dATP. ATP + dADP <=> ADP + dATP (R01137, EC 2.7.4.6). Catalysed by nucleoside-diphosphate kinase: MELLADRAFT_75797, MELLADRAFT_87302.
3. New starting compound: GDP <=> dGDP. dGDP + Thioredoxin disulfide + H2O <=> GDP + Thioredoxin (R02019, EC 1.17.4.1). Catalysed by ribonucleoside-diphosphate reductase subunit M1: MELLADRAFT_41450; ribonucleoside-diphosphate reductase subunit M2: MELLADRAFT_49061.
4. dGDP <=> dGTP. ATP + dGDP <=> ADP + dGTP (R01857, EC 2.7.4.6). Catalysed by nucleoside-diphosphate kinase: MELLADRAFT_75797, MELLADRAFT_87302.
5. New starting compound: CDP <=> dCDP. dCDP + Thioredoxin disulfide + H2O <=> Thioredoxin + CDP (R02024, EC 1.17.4.1). Catalysed by ribonucleoside-diphosphate reductase subunit M1: MELLADRAFT_41450; ribonucleoside-diphosphate reductase subunit M2: MELLADRAFT_49061.
6. dCDP <=> dCTP. ATP + dCDP <=> ADP + dCTP (R02326, EC 2.7.4.6). Catalysed by nucleoside-diphosphate kinase: MELLADRAFT_75797, MELLADRAFT_87302.
7. New starting compound: UDP <=> dUDP. dUDP + Thioredoxin disulfide + H2O <=> Thioredoxin + UDP (R02018, EC 1.17.4.1). Catalysed by ribonucleoside-diphosphate reductase subunit M1: MELLADRAFT_41450; ribonucleoside-diphosphate reductase subunit M2: MELLADRAFT_49061.
8. dUDP <=> dUTP. ATP + dUDP <=> ADP + dUTP (R02331, EC 2.7.4.6). Catalysed by nucleoside-diphosphate kinase: MELLADRAFT_75797, MELLADRAFT_87302.

[Gluconeogenesis, oxaloacetate => fructose-6P (module M00003, complete in this genome)]
1. Oxaloacetate <=> Phosphoenolpyruvate. ATP + Oxaloacetate <=> ADP + Phosphoenolpyruvate + CO2 (R00341, EC 4.1.1.49). Catalysed by phosphoenolpyruvate carboxykinase (ATP): MELLADRAFT_43190.
2. Phosphoenolpyruvate <=> 2-Phospho-D-glycerate. Reaction R00658 (MELLADRAFT_45638), as in step 9 of module M00001.
3. 2-Phospho-D-glycerate <=> 3-Phospho-D-glycerate. Reaction R01518 (MELLADRAFT_107911, MELLADRAFT_93754), as in step 8 of module M00001.
4. 3-Phospho-D-glycerate <=> 3-Phospho-D-glyceroyl phosphate. Reaction R01512 (MELLADRAFT_72760), as in step 7 of module M00001.
5. 3-Phospho-D-glyceroyl phosphate <=> D-Glyceraldehyde 3-phosphate. Reaction R01061 (MELLADRAFT_46086, MELLADRAFT_76055), as in step 6 of module M00001.
6. D-Glyceraldehyde 3-phosphate <=> Glycerone phosphate. Reaction R01015 (MELLADRAFT_85707), as in step 5 of module M00001.
7. Glycerone phosphate + D-Glyceraldehyde 3-phosphate <=> D-Fructose 1,6-bisphosphate. Reaction R01068 (MELLADRAFT_70474), as in step 4 of module M00001.
8. D-Fructose 1,6-bisphosphate <=> D-Fructose 6-phosphate. D-Fructose 1,6-bisphosphate + H2O <=> D-Fructose 6-phosphate + Orthophosphate (R00762, EC 3.1.3.11). Catalysed by fructose-1,6-bisphosphatase I: MELLADRAFT_72840.

[NAD biosynthesis, tryptophan => quinolinate => NAD (module M00912, complete in this genome)]
1. L-Tryptophan <=> L-Formylkynurenine. L-Tryptophan + Oxygen <=> L-Formylkynurenine (R00678, EC 1.13.11.52). Catalysed by indoleamine 2,3-dioxygenase: MELLADRAFT_117589, MELLADRAFT_25201, MELLADRAFT_78815, MELLADRAFT_90083.
2. L-Formylkynurenine <=> L-Kynurenine. L-Formylkynurenine + H2O <=> Formate + L-Kynurenine (R01959, EC 3.5.1.9). Catalysed by kynurenine formamidase: MELLADRAFT_78356.
3. L-Kynurenine <=> 3-Hydroxy-L-kynurenine. L-Kynurenine + Oxygen + NADPH + H+ <=> 3-Hydroxy-L-kynurenine + NADP+ + H2O (R01960, EC 1.14.13.9). Catalysed by kynurenine 3-monooxygenase: MELLADRAFT_37535.
4. 3-Hydroxy-L-kynurenine <=> 3-Hydroxyanthranilate. 3-Hydroxy-L-kynurenine + H2O <=> 3-Hydroxyanthranilate + L-Alanine (R02668, EC 3.7.1.3). Catalysed by kynureninase: MELLADRAFT_41663.
5. 3-Hydroxyanthranilate <=> 2-Amino-3-carboxymuconate semialdehyde. 3-Hydroxyanthranilate + Oxygen <=> 2-Amino-3-carboxymuconate semialdehyde (R02665, EC 1.13.11.6). Catalysed by 3-hydroxyanthranilate 3,4-dioxygenase: MELLADRAFT_107080.
6. 2-Amino-3-carboxymuconate semialdehyde <=> Quinolinate. Quinolinate + H2O <=> 2-Amino-3-carboxymuconate semialdehyde (R04293). Non-enzymatic.
7. Quinolinate <=> Nicotinate D-ribonucleotide. Nicotinate D-ribonucleotide + Diphosphate + CO2 <=> Quinolinate + 5-Phospho-alpha-D-ribose 1-diphosphate (R03348, EC 2.4.2.19). Catalysed by nicotinate-nucleotide pyrophosphorylase (carboxylating): MELLADRAFT_39424.
8. Nicotinate D-ribonucleotide <=> Deamino-NAD+. ATP + Nicotinate D-ribonucleotide <=> Diphosphate + Deamino-NAD+ (R03005, EC 2.7.7.1, 2.7.7.18). Catalysed by nicotinamide mononucleotide adenylyltransferase: MELLADRAFT_71032.
9. Deamino-NAD+ <=> NAD+. ATP + Deamino-NAD+ + L-Glutamine + H2O <=> AMP + Diphosphate + NAD+ + L-Glutamate (R00257, EC 6.3.5.1). Catalysed by NAD+ synthase (glutamine-hydrolysing): MELLADRAFT_116454.

[Shikimate pathway, phosphoenolpyruvate + erythrose-4P => chorismate (module M00022, complete in this genome)]
1. Phosphoenolpyruvate + D-Erythrose 4-phosphate <=> 2-Dehydro-3-deoxy-D-arabino-heptonate 7-phosphate. Phosphoenolpyruvate + D-Erythrose 4-phosphate + H2O <=> 2-Dehydro-3-deoxy-D-arabino-heptonate 7-phosphate + Orthophosphate (R01826, EC 2.5.1.54). Catalysed by 3-deoxy-7-phosphoheptulonate synthase: MELLADRAFT_36969, MELLADRAFT_53650, MELLADRAFT_71440, MELLADRAFT_88008, MELLADRAFT_88012.
2. 2-Dehydro-3-deoxy-D-arabino-heptonate 7-phosphate <=> 3-Dehydroquinate. 2-Dehydro-3-deoxy-D-arabino-heptonate 7-phosphate <=> 3-Dehydroquinate + Orthophosphate (R03083, EC 4.2.3.4). Catalysed by pentafunctional AROM polypeptide: MELLADRAFT_74837.
3. 3-Dehydroquinate <=> 3-Dehydroshikimate. 3-Dehydroquinate <=> 3-Dehydroshikimate + H2O (R03084, EC 4.2.1.10). Catalysed by pentafunctional AROM polypeptide: MELLADRAFT_74837.
4. 3-Dehydroshikimate <=> Shikimate. Shikimate + NADP+ <=> 3-Dehydroshikimate + NADPH + H+ (R02413, EC 1.1.1.25). Catalysed by pentafunctional AROM polypeptide: MELLADRAFT_74837.
5. Shikimate <=> Shikimate 3-phosphate. ATP + Shikimate <=> ADP + Shikimate 3-phosphate (R02412, EC 2.7.1.71). Catalysed by pentafunctional AROM polypeptide: MELLADRAFT_74837.
6. Shikimate 3-phosphate <=> 5-O-(1-Carboxyvinyl)-3-phosphoshikimate. Phosphoenolpyruvate + Shikimate 3-phosphate <=> Orthophosphate + 5-O-(1-Carboxyvinyl)-3-phosphoshikimate (R03460, EC 2.5.1.19). Catalysed by pentafunctional AROM polypeptide: MELLADRAFT_74837.
7. 5-O-(1-Carboxyvinyl)-3-phosphoshikimate <=> Chorismate. 5-O-(1-Carboxyvinyl)-3-phosphoshikimate <=> Chorismate + Orthophosphate (R01714, EC 4.2.3.5). Catalysed by chorismate synthase: MELLADRAFT_48454.

[Tryptophan biosynthesis, chorismate => tryptophan (module M00023, complete in this genome)]
1. Chorismate <=> Anthranilate. Chorismate + Ammonia <=> Anthranilate + Pyruvate + H2O (R00985, EC 4.1.3.27). Catalysed by anthranilate synthase component I: MELLADRAFT_87149; anthranilate synthase / indole-3-glycerol phosphate synthase / phosphoribosylanthranilate isomerase: MELLADRAFT_49157. Alternatively: Chorismate + L-Glutamine <=> Anthranilate + Pyruvate + L-Glutamate (R00986, EC 4.1.3.27). Catalysed by anthranilate synthase component I: MELLADRAFT_87149; anthranilate synthase / indole-3-glycerol phosphate synthase / phosphoribosylanthranilate isomerase: MELLADRAFT_49157.
2. Anthranilate <=> N-(5-Phospho-D-ribosyl)anthranilate. N-(5-Phospho-D-ribosyl)anthranilate + Diphosphate <=> Anthranilate + 5-Phospho-alpha-D-ribose 1-diphosphate (R01073, EC 2.4.2.18). Catalysed by anthranilate phosphoribosyltransferase: MELLADRAFT_41886.
3. N-(5-Phospho-D-ribosyl)anthranilate <=> 1-(2-Carboxyphenylamino)-1-deoxy-D-ribulose 5-phosphate (R03509, EC 5.3.1.24). Catalysed by anthranilate synthase / indole-3-glycerol phosphate synthase / phosphoribosylanthranilate isomerase: MELLADRAFT_49157.
4. 1-(2-Carboxyphenylamino)-1-deoxy-D-ribulose 5-phosphate <=> Indoleglycerol phosphate. 1-(2-Carboxyphenylamino)-1-deoxy-D-ribulose 5-phosphate <=> Indoleglycerol phosphate + CO2 + H2O (R03508, EC 4.1.1.48). Catalysed by anthranilate synthase / indole-3-glycerol phosphate synthase / phosphoribosylanthranilate isomerase: MELLADRAFT_49157.
5. Indoleglycerol phosphate <=> L-Tryptophan. L-Serine + Indoleglycerol phosphate <=> L-Tryptophan + D-Glyceraldehyde 3-phosphate + H2O (R02722, EC 4.2.1.20). Catalysed by tryptophan synthase: MELLADRAFT_42943, MELLADRAFT_47860.

[De novo pyrimidine biosynthesis, glutamine (+ PRPP) => UMP (module M00051, complete in this genome)]
1. L-Glutamine <=> Carbamoyl phosphate. 2 ATP + L-Glutamine + HCO3- + H2O <=> 2 ADP + Orthophosphate + L-Glutamate + Carbamoyl phosphate (R00575, EC 6.3.5.5). Catalysed by carbamoyl-phosphate synthase large subunit: MELLADRAFT_103414; carbamoyl-phosphate synthase small subunit: MELLADRAFT_70999; carbamoyl-phosphate synthase / aspartate carbamoyltransferase: MELLADRAFT_45459.
2. Carbamoyl phosphate <=> N-Carbamoyl-L-aspartate. Carbamoyl phosphate + L-Aspartate <=> Orthophosphate + N-Carbamoyl-L-aspartate (R01397, EC 2.1.3.2). Catalysed by carbamoyl-phosphate synthase / aspartate carbamoyltransferase: MELLADRAFT_45459.
3. N-Carbamoyl-L-aspartate <=> (S)-Dihydroorotate. (S)-Dihydroorotate + H2O <=> N-Carbamoyl-L-aspartate (R01993, EC 3.5.2.3). Catalysed by dihydroorotase: MELLADRAFT_33928.
4. (S)-Dihydroorotate <=> Orotate. (S)-Dihydroorotate + Quinone <=> Orotate + Hydroquinone (R01868, EC 1.3.5.2). Catalysed by dihydroorotate dehydrogenase: MELLADRAFT_47830.
5. Orotate + 5-Phospho-alpha-D-ribose 1-diphosphate <=> Orotidine 5'-phosphate. Orotidine 5'-phosphate + Diphosphate <=> Orotate + 5-Phospho-alpha-D-ribose 1-diphosphate (R01870, EC 2.4.2.10). Catalysed by orotate phosphoribosyltransferase: MELLADRAFT_32356.
6. Orotidine 5'-phosphate <=> UMP. Orotidine 5'-phosphate <=> UMP + CO2 (R00965, EC 4.1.1.23). Catalysed by orotidine-5'-phosphate decarboxylase: MELLADRAFT_51404, MELLADRAFT_89691.

[Glyoxylate cycle (module M00012, complete in this genome)]
1. Acetyl-CoA + Oxaloacetate <=> Citrate. Reaction R00351 (MELLADRAFT_45441, MELLADRAFT_50605), as in step 1 of module M00009.
2. Citrate <=> cis-Aconitate. Reaction R01325 (MELLADRAFT_41372), as in step 2 of module M00009.
3. cis-Aconitate <=> Isocitrate. Reaction R01900 (MELLADRAFT_41372), as in step 2 of module M00009.
4. Isocitrate <=> Glyoxylate. Isocitrate <=> Succinate + Glyoxylate (R00479, EC 4.1.3.1). Catalysed by isocitrate/methylisocitrate lyase: MELLADRAFT_48703, MELLADRAFT_55473.
5. Acetyl-CoA + Glyoxylate <=> (S)-Malate. (S)-Malate + CoA <=> Acetyl-CoA + H2O + Glyoxylate (R00472, EC 2.3.3.9). Catalysed by malate synthase: MELLADRAFT_90486.
6. (S)-Malate <=> Oxaloacetate. Reaction R00342 (MELLADRAFT_44122, MELLADRAFT_56433, MELLADRAFT_93407), as in step 10 of module M00009.

[Threonine biosynthesis, aspartate => homoserine => threonine (module M00018, complete in this genome)]
1. L-Aspartate <=> 4-Phospho-L-aspartate. ATP + L-Aspartate <=> ADP + 4-Phospho-L-aspartate (R00480, EC 2.7.2.4). Catalysed by aspartate kinase: MELLADRAFT_46905.
2. 4-Phospho-L-aspartate <=> L-Aspartate 4-semialdehyde. L-Aspartate 4-semialdehyde + Orthophosphate + NADP+ <=> 4-Phospho-L-aspartate + NADPH + H+ (R02291, EC 1.2.1.11). Catalysed by aspartate-semialdehyde dehydrogenase: MELLADRAFT_50909.
3. L-Aspartate 4-semialdehyde <=> L-Homoserine. L-Homoserine + NAD+ <=> L-Aspartate 4-semialdehyde + NADH + H+ (R01773, EC 1.1.1.3). Catalysed by homoserine dehydrogenase: MELLADRAFT_41627. Alternatively: L-Homoserine + NADP+ <=> L-Aspartate 4-semialdehyde + NADPH + H+ (R01775, EC 1.1.1.3). Catalysed by homoserine dehydrogenase: MELLADRAFT_41627.
4. L-Homoserine <=> O-Phospho-L-homoserine. ATP + L-Homoserine <=> ADP + O-Phospho-L-homoserine (R01771, EC 2.7.1.39). Catalysed by homoserine kinase: MELLADRAFT_71856, MELLADRAFT_94527.
5. O-Phospho-L-homoserine <=> L-Threonine. O-Phospho-L-homoserine + H2O <=> L-Threonine + Orthophosphate (R01466, EC 4.2.3.1). Catalysed by threonine synthase: MELLADRAFT_42682.

[Lycopene biosynthesis, geranylgeranyl-PP => lycopene (module M00097, complete in this genome)]
1. Geranylgeranyl diphosphate <=> Prephytoene diphosphate. 2 Geranylgeranyl diphosphate <=> Diphosphate + Prephytoene diphosphate (R02065, EC 2.5.1.32). Catalysed by 15-cis-phytoene synthase / lycopene beta-cyclase: MELLADRAFT_94543.
2. Prephytoene diphosphate <=> 15-cis-Phytoene. Prephytoene diphosphate <=> Diphosphate + 15-cis-Phytoene (R04218, EC 2.5.1.32). Catalysed by 15-cis-phytoene synthase / lycopene beta-cyclase: MELLADRAFT_94543.
3. 15-cis-Phytoene <=> 15,9'-dicis-Phytofluene. Reaction R09653. No gene is listed for this step.
4. 15,9'-dicis-Phytofluene <=> 9,15,9'-tricis-zeta-Carotene. Reaction R09654. No gene is listed for this step.
5. 9,15,9'-tricis-zeta-Carotene <=> 9,9'-dicis-zeta-Carotene. Reaction R09655. No gene is listed for this step.
6. 9,9'-dicis-zeta-Carotene <=> 7,9,9'-tricis-Neurosporene. Reaction R09656. No gene is listed for this step.
7. 7,9,9'-tricis-Neurosporene <=> 7,9,7',9'-tetracis-Lycopene. Reaction R09658. No gene is listed for this step.
8. 7,9,7',9'-tetracis-Lycopene <=> Lycopene. Reaction R07512. No gene is listed for this step.
9. From the product of step 2: 15-cis-Phytoene <=> all-trans-Phytofluene. 15-cis-Phytoene + Acceptor <=> all-trans-Phytofluene + Reduced acceptor (R09692, EC 1.3.99.30). Catalysed by phytoene desaturase (3,4-didehydrolycopene-forming): MELLADRAFT_40795.
10. all-trans-Phytofluene <=> all-trans-zeta-Carotene. all-trans-Phytofluene + Acceptor <=> all-trans-zeta-Carotene + Reduced acceptor (R04787, EC 1.3.99.30). Catalysed by phytoene desaturase (3,4-didehydrolycopene-forming): MELLADRAFT_40795.
11. all-trans-zeta-Carotene <=> all-trans-Neurosporene. all-trans-zeta-Carotene + Reduced acceptor + Oxygen <=> all-trans-Neurosporene + 2 H2O + Acceptor (R04798, EC 1.3.99.30). Catalysed by phytoene desaturase (3,4-didehydrolycopene-forming): MELLADRAFT_40795.
12. all-trans-Neurosporene <=> Lycopene. all-trans-Neurosporene + Reduced acceptor + Oxygen <=> Lycopene + Acceptor + 2 H2O (R04800, EC 1.3.99.30). Catalysed by phytoene desaturase (3,4-didehydrolycopene-forming): MELLADRAFT_40795.

[Pyrimidine deoxyribonucleotide biosynthesis, UDP => dTTP (module M00938, complete in this genome)]
1. UDP <=> dUDP. Reaction R02018 (MELLADRAFT_41450, MELLADRAFT_49061), as in step 7 of module M00053.
2. dUDP <=> dUTP. Reaction R02331 (MELLADRAFT_75797, MELLADRAFT_87302), as in step 8 of module M00053.
3. dUTP <=> dUMP. dUTP + H2O <=> dUMP + Diphosphate (R02100, EC 3.6.1.23). Catalysed by dUTP diphosphatase: MELLADRAFT_54621.
4. dUMP <=> dTMP. dUMP + 5,10-Methylenetetrahydrofolate <=> Dihydrofolate + dTMP (R02101, EC 2.1.1.45). Catalysed by thymidylate synthase: MELLADRAFT_51590.
5. dTMP <=> dTDP. ATP + dTMP <=> ADP + dTDP (R02094, EC 2.7.4.9). Catalysed by dTMP kinase: MELLADRAFT_44639.
6. dTDP <=> dTTP. ATP + dTDP <=> ADP + dTTP (R02093, EC 2.7.4.6). Catalysed by nucleoside-diphosphate kinase: MELLADRAFT_75797, MELLADRAFT_87302.

[Thiamine biosynthesis, pyridoxal-5P => TMP/thiamine/TPP (module M00898, complete in this genome)]
1. Glycine + NAD+ <=> ADP-5-ethyl-4-methylthiazole-2-carboxylate. NAD+ + Glycine + [Protein]-L-cysteine <=> ADP-5-ethyl-4-methylthiazole-2-carboxylate + Nicotinamide + [Protein]-dehydroalanine + 3 H2O (R10685, EC 2.4.2.60). Catalysed by cysteine-dependent adenosine diphosphate thiazole synthase: MELLADRAFT_53832.
2. ADP-5-ethyl-4-methylthiazole-2-carboxylate <=> 2-(2-Carboxy-4-methylthiazol-5-yl)ethyl phosphate. Reaction R10711. No gene is listed for this step.
3. New starting compound: Pyridoxal phosphate <=> 4-Amino-2-methyl-5-(phosphooxymethyl)pyrimidine. Pyridoxal phosphate + L-Histidine <=> 4-Amino-2-methyl-5-(phosphooxymethyl)pyrimidine (R10686). Catalysed by pyrimidine precursor biosynthesis enzyme: MELLADRAFT_67013.
4. 4-Amino-2-methyl-5-(phosphooxymethyl)pyrimidine <=> 4-Amino-5-hydroxymethyl-2-methylpyrimidine diphosphate. ATP + 4-Amino-2-methyl-5-(phosphooxymethyl)pyrimidine <=> ADP + 4-Amino-5-hydroxymethyl-2-methylpyrimidine diphosphate (R04509, EC 2.7.4.7). Catalysed by hydroxymethylpyrimidine/phosphomethylpyrimidine kinase / thiaminase: MELLADRAFT_24931.
5. 4-Amino-5-hydroxymethyl-2-methylpyrimidine diphosphate + 2-(2-Carboxy-4-methylthiazol-5-yl)ethyl phosphate <=> Thiamin monophosphate. 4-Amino-5-hydroxymethyl-2-methylpyrimidine diphosphate + 2-(2-Carboxy-4-methylthiazol-5-yl)ethyl phosphate <=> Thiamin monophosphate + Diphosphate + CO2 (R10712, EC 2.5.1.3). Catalysed by thiamine-phosphate diphosphorylase / hydroxyethylthiazole kinase: MELLADRAFT_63716.
6. Thiamin monophosphate <=> Thiamine. Thiamin monophosphate + H2O <=> Thiamine + Orthophosphate (R02135, EC 3.1.3.1, 3.1.3.2). Catalysed by alkaline phosphatase: MELLADRAFT_48897; low molecular weight phosphotyrosine protein phosphatase: MELLADRAFT_95848.
